A KEGG organism pathway
Organism: Cutibacterium acnes 6609 (Prokaryotes > Bacteria > Actinomycetota > Cutibacterium)
Projected from a reference pathway through KEGG orthologs, so not all of it need apply to this organism.

## Reaction sequence 1 (genes listed for only part of it)
(1) GTP => Formamidopyrimidine nucleoside triphosphate. GTP + H2O <=> Formamidopyrimidine nucleoside triphosphate (R00428, EC 3.5.4.16). Catalysed by GTP cyclohydrolase IA: TIB1ST10_01365.
(2) Formamidopyrimidine nucleoside triphosphate => 2,5-Diaminopyrimidine nucleoside triphosphate. Formamidopyrimidine nucleoside triphosphate + H2O <=> 2,5-Diaminopyrimidine nucleoside triphosphate + Formate (R05046, EC 3.5.4.16). Catalysed by GTP cyclohydrolase IA: TIB1ST10_01365.
(3) 2,5-Diaminopyrimidine nucleoside triphosphate <=> 2,5-Diamino-6-(5'-triphosphoryl-3',4'-trihydroxy-2'-oxopentyl)-amino-4-oxopyrimidine (R05048, EC 3.5.4.16). Catalysed by GTP cyclohydrolase IA: TIB1ST10_01365.
(4) 2,5-Diamino-6-(5'-triphosphoryl-3',4'-trihydroxy-2'-oxopentyl)-amino-4-oxopyrimidine => 7,8-Dihydroneopterin 3'-triphosphate. 7,8-Dihydroneopterin 3'-triphosphate + H2O <=> 2,5-Diamino-6-(5'-triphosphoryl-3',4'-trihydroxy-2'-oxopentyl)-amino-4-oxopyrimidine (R04639, EC 3.5.4.16). Catalysed by GTP cyclohydrolase IA: TIB1ST10_01365.
(5) 7,8-Dihydroneopterin 3'-triphosphate => Dihydroneopterin phosphate. Reaction R04638. No gene is listed for this step.
(6) Dihydroneopterin phosphate => 7,8-Dihydroneopterin. Reaction R04621. No gene is listed for this step.
(7) 7,8-Dihydroneopterin => 6-(Hydroxymethyl)-7,8-dihydropterin. 7,8-Dihydroneopterin <=> Glycolaldehyde + 6-(Hydroxymethyl)-7,8-dihydropterin (R03504, EC 4.1.2.25). Catalysed by 7,8-dihydroneopterin aldolase/epimerase/oxygenase: TIB1ST10_01410.
(8) 6-(Hydroxymethyl)-7,8-dihydropterin => 6-Hydroxymethyl-7,8-dihydropterin diphosphate. ATP + 6-(Hydroxymethyl)-7,8-dihydropterin <=> AMP + 6-Hydroxymethyl-7,8-dihydropterin diphosphate (R03503, EC 2.7.6.3). Catalysed by 2-amino-4-hydroxy-6-hydroxymethyldihydropteridine diphosphokinase: TIB1ST10_01415.
(9) From the product of step 7: 6-(Hydroxymethyl)-7,8-dihydropterin => Dihydropteroate. 6-(Hydroxymethyl)-7,8-dihydropterin + 4-Aminobenzoate <=> Dihydropteroate + H2O (R03066, EC 2.5.1.15). Catalysed by dihydropteroate synthase: TIB1ST10_01405.
(10) From the product of step 8: 6-Hydroxymethyl-7,8-dihydropterin diphosphate => Dihydropteroate. 6-Hydroxymethyl-7,8-dihydropterin diphosphate + 4-Aminobenzoate <=> Diphosphate + Dihydropteroate (R03067, EC 2.5.1.15). Catalysed by dihydropteroate synthase: TIB1ST10_01405.
(11) Dihydropteroate => Dihydrofolate. ATP + Dihydropteroate + L-Glutamate <=> ADP + Orthophosphate + Dihydrofolate (R02237, EC 6.3.2.12, 6.3.2.17). Catalysed by dihydrofolate synthase / folylpolyglutamate synthase: TIB1ST10_04240.
(12) Dihydrofolate <=> Tetrahydrofolate. Tetrahydrofolate + NAD+ <=> Dihydrofolate + NADH + H+ (R00936, EC 1.5.1.3). Catalysed by dihydrofolate reductase: TIB1ST10_08585. Alternatively: Tetrahydrofolate + NADP+ <=> Dihydrofolate + NADPH + H+ (R00939, EC 1.5.1.3). Catalysed by dihydrofolate reductase: TIB1ST10_08585.

## Further reactions
  GTP => 2,5-Diamino-6-(5-phospho-D-ribosylamino)pyrimidin-4(3H)-one. GTP + 4 H2O <=> Formate + 2,5-Diamino-6-(5-phospho-D-ribosylamino)pyrimidin-4(3H)-one + 2 Orthophosphate (R00425, EC 3.5.4.25). Catalysed by 3,4-dihydroxy 2-butanone 4-phosphate synthase / GTP cyclohydrolase II: TIB1ST10_08995.
  GTP => (8S)-3',8-Cyclo-7,8-dihydroguanosine 5'-triphosphate. GTP + S-Adenosyl-L-methionine + Reduced acceptor <=> (8S)-3',8-Cyclo-7,8-dihydroguanosine 5'-triphosphate + 5'-Deoxyadenosine + L-Methionine + Acceptor (R09394, EC 4.1.99.22). Catalysed by GTP 3',8-cyclase: moaA (TIB1ST10_02580).
  7,8-Dihydroneopterin => 7,8-Dihydroxanthopterin. 7,8-Dihydroneopterin + Oxygen <=> 7,8-Dihydroxanthopterin + Formate + Glycolaldehyde (R11037, EC 1.13.11.81). Catalysed by 7,8-dihydroneopterin aldolase/epimerase/oxygenase: TIB1ST10_01410.
  7,8-Dihydroneopterin <=> 7,8-Dihydromonapterin (R11073, EC 5.1.99.8). Catalysed by 7,8-dihydroneopterin aldolase/epimerase/oxygenase: TIB1ST10_01410.
  Dihydrofolate <=> Folate. Dihydrofolate + NAD+ <=> Folate + NADH + H+ (R02235, EC 1.5.1.3). Catalysed by dihydrofolate reductase: TIB1ST10_08585.
  Folate => Tetrahydrofolate. Tetrahydrofolate + 2 NAD+ <=> Folate + 2 NADH + 2 H+ (R00937, EC 1.5.1.3). Catalysed by dihydrofolate reductase: TIB1ST10_08585.
  Tetrahydrofolate <=> THF-L-glutamate. ATP + Tetrahydrofolate + L-Glutamate <=> ADP + Orthophosphate + THF-L-glutamate (R00942, EC 6.3.2.17). Catalysed by dihydrofolate synthase / folylpolyglutamate synthase: TIB1ST10_04240.
  Folate => Tetrahydrofolate. Tetrahydrofolate + 2 NADP+ <=> Folate + 2 NADPH + 2 H+ (R00940, EC 1.5.1.3). Catalysed by dihydrofolate reductase: TIB1ST10_08585.
  Dihydrofolate <=> Folate. Dihydrofolate + NADP+ <=> Folate + NADPH + H+ (R02236, EC 1.5.1.3). Catalysed by dihydrofolate reductase: TIB1ST10_08585.
  7,8-Dihydrobiopterin => Tetrahydrobiopterin. Tetrahydrobiopterin + NADP+ <=> 7,8-Dihydrobiopterin + NADPH + H+ (R11765, EC 1.5.1.3). Catalysed by dihydrofolate reductase: TIB1ST10_08585.
  Chorismate => 4-Amino-4-deoxychorismate. Chorismate + L-Glutamine <=> 4-Amino-4-deoxychorismate + L-Glutamate (R01716, EC 2.6.1.85). Catalysed by para-aminobenzoate synthetase: TIB1ST10_10060.
  4-Amino-4-deoxychorismate => 4-Aminobenzoate. 4-Amino-4-deoxychorismate <=> 4-Aminobenzoate + Pyruvate (R05553, EC 4.1.3.38). Catalysed by 4-amino-4-deoxychorismate lyase: TIB1ST10_11515.
  THF-polyglutamate <=> THF-polyglutamate. ATP + THF-polyglutamate(n) + L-Glutamate <=> ADP + Orthophosphate + THF-polyglutamate(n+1) (R04241, EC 6.3.2.17). Catalysed by dihydrofolate synthase / folylpolyglutamate synthase: TIB1ST10_04240.

## Other genes on the map
  TIB1ST10_02560: molybdenum cofactor biosynthesis protein

Name of this pathway: Folate biosynthesis - Cutibacterium acnes 6609
KEGG pathway pcn00790
Class: Metabolism > Metabolism of cofactors and vitamins
